Aminosugars metabolism in Synechocystis sp. PCC 6803
Subsystem of blankName (emilpaulitz/PCM), a genome-scale metabolic model of Synechocystis sp. PCC 6803. It holds 7 reactions and 5 genes.

1. glucosamine-1-phosphate N-acetyltransferase, EC 2.3.1.157
   Acetyl-CoA + alpha-D-Glucosamine 1-phosphate → N-Acetyl-alpha-D-glucosamine 1-phosphate + CoA + H+  (cytosol)
   Genes: sll0899

2. UDP-N-acetylglucosamine diphosphorylase, EC 2.7.7.23
   N-Acetyl-alpha-D-glucosamine 1-phosphate + H+ + UTP → Diphosphate + UDP-N-acetyl-alpha-D-glucosamine  (cytosol)
   Genes: sll0899

3. UDP-N-acetyl-D-glucosamine 2-epimerase (Hydrolysis), EC 5.1.3.14
   UDP-N-acetyl-alpha-D-glucosamine ⇌ UDP-N-acetyl-D-mannosamine  (cytosol)
   Genes: slr0624

4. UDP-N-acetyl-D-glucosamine 2-epimerase (Hydrolysis), EC 5.1.3.14
   H2O + UDP-N-acetyl-alpha-D-glucosamine → N-acetyl-D-mannosamine + H+ + UDP  (cytosol)
   Genes: slr0624

5. UDP-N-acetylglucosamine 1-carboxyvinyltransferase, EC 2.5.1.7
   Phosphoenolpyruvate + UDP-N-acetyl-alpha-D-glucosamine → Orthophosphate + UDP-N-acetyl-3-(1-carboxyvinyl)-D-glucosamine  (cytosol)
   Genes: slr0017

6. UDP-N-acetylenolpyruvoylglucosamine reductase, EC 1.1.1.158
   H+ + NADPH + UDP-N-acetyl-3-(1-carboxyvinyl)-D-glucosamine → NADP+ + UDP-N-acetylmuramate  (cytosol)
   Genes: slr1424

7. phosphoglucosamine mutase, EC 5.4.2.10
   alpha-D-Glucosamine 1-phosphate ⇌ D-Glucosamine 6-phosphate  (cytosol)
   Genes: sll1758